Aliivibrio_sp_A13_bc59_testmultiplegenomes (TheMEMOLab/SalmonMicrobialGenomeAtlas_SMGA): Glycerophospholipid metabolism
Organism: an organism or community that the file does not name
5 reactions and 5 genes.
The model file names no subsystems; reactions are grouped by the subsystem or pathway that their identifiers have in BiGG, VMH, KEGG or MetaCyc, so a group may be only a fragment of its pathway.

1. sn Glycero 3 phosphocholine glycerophosphohydrolase (R_rxn00758), EC 3.1.4.2, 3.1.4.46
   H2O + Sn-Glycero-3-phosphocholine → H+ + Glycerol 3-phosphate + Choline  (cytosol)
   Genes: Aliivibrio_sp._A13_bc59__testmultiplegenomes.RAST.CDS.3544

2. sn Glycerol 3 phosphate NAD plus 2 oxidoreductase (R_rxn00611), EC 1.1.1.8, 1.1.1.94
   Nicotinamide adenine dinucleotide + Glycerol 3-phosphate ⇌ H+ + Nicotinamide adenine dinucleotide - reduced + Dihydroxyacetone phosphate  (cytosol)
   Genes: Aliivibrio_sp._A13_bc59__testmultiplegenomes.RAST.CDS.2093

3. sn Glycerol 3 phosphate NADP plus 2 oxidoreductase (R_rxn00612), EC 1.1.1.94
   Nicotinamide adenine dinucleotide phosphate + Glycerol 3-phosphate ⇌ H+ + Nicotinamide adenine dinucleotide phosphate - reduced + Dihydroxyacetone phosphate  (cytosol)
   Genes: Aliivibrio_sp._A13_bc59__testmultiplegenomes.RAST.CDS.2093

4. sn Glycerol 3 phosphate acceptor 2 oxidoreductase (R_rxn00616), EC 1.1.5.3, 1.1.99.5
   H+ + Flavin adenine dinucleotide oxidized + Glycerol 3-phosphate ⇌ Flavin adenine dinucleotide reduced + Dihydroxyacetone phosphate  (cytosol)
   Genes: Aliivibrio_sp._A13_bc59__testmultiplegenomes.RAST.CDS.3577 or Aliivibrio_sp._A13_bc59__testmultiplegenomes.RAST.CDS.3576 or Aliivibrio_sp._A13_bc59__testmultiplegenomes.RAST.CDS.3570

5. sn Glycero 3 phosphoethanolamine glycerophosphohydrolase (R_rxn01073), EC 3.1.4.2, 3.1.4.46
   H2O + Sn-Glycero-3-phosphoethanolamine → H+ + Glycerol 3-phosphate + Ethanolamine  (cytosol)
   Genes: Aliivibrio_sp._A13_bc59__testmultiplegenomes.RAST.CDS.3544